Pathway: Biosynthesis of nucleotide sugars - Rhodobacter xanthinilyticus
KEGG pathway rhp01250
Organism: Rhodobacter xanthinilyticus (Prokaryotes > Bacteria > Alphaproteobacteria > Rhodobacter)
Derived from the reference map by orthology, which does not show that the pathway is active here.
Class: Pathway map

[UDP-MurNAc biosynthesis, Fru-6P => UDP-MurNAc (module M00995, complete in this genome)]
Step 1: D-Fructose 6-phosphate => D-Glucosamine 6-phosphate. L-Glutamine + D-Fructose 6-phosphate <=> L-Glutamate + D-Glucosamine 6-phosphate (R00768, EC 2.6.1.16). Catalysed by glutamine---fructose-6-phosphate transaminase (isomerizing): LPB142_10970.
Step 2: D-Glucosamine 6-phosphate => alpha-D-Glucosamine 1-phosphate. alpha-D-Glucosamine 1-phosphate <=> D-Glucosamine 6-phosphate (R02060, EC 5.4.2.10). Catalysed by phosphoglucosamine mutase: LPB142_12955.
Step 3: alpha-D-Glucosamine 1-phosphate => N-Acetyl-alpha-D-glucosamine 1-phosphate. Acetyl-CoA + alpha-D-Glucosamine 1-phosphate <=> CoA + N-Acetyl-alpha-D-glucosamine 1-phosphate (R05332, EC 2.3.1.157). Catalysed by bifunctional UDP-N-acetylglucosamine pyrophosphorylase / glucosamine-1-phosphate N-acetyltransferase: LPB142_10965.
Step 4: N-Acetyl-alpha-D-glucosamine 1-phosphate => UDP-N-acetyl-alpha-D-glucosamine. UTP + N-Acetyl-alpha-D-glucosamine 1-phosphate <=> Diphosphate + UDP-N-acetyl-alpha-D-glucosamine (R00416, EC 2.7.7.23). Catalysed by bifunctional UDP-N-acetylglucosamine pyrophosphorylase / glucosamine-1-phosphate N-acetyltransferase: LPB142_10965.
Step 5: UDP-N-acetyl-alpha-D-glucosamine => UDP-N-acetyl-3-(1-carboxyvinyl)-D-glucosamine. Phosphoenolpyruvate + UDP-N-acetyl-alpha-D-glucosamine <=> UDP-N-acetyl-3-(1-carboxyvinyl)-D-glucosamine + Orthophosphate (R00660, EC 2.5.1.7). Catalysed by UDP-N-acetylglucosamine 1-carboxyvinyltransferase: LPB142_04770.
Step 6: UDP-N-acetyl-3-(1-carboxyvinyl)-D-glucosamine => UDP-N-acetylmuramate. UDP-N-acetylmuramate + NAD+ <=> UDP-N-acetyl-3-(1-carboxyvinyl)-D-glucosamine + NADH + H+ (R03191, EC 1.3.1.98). Catalysed by UDP-N-acetylmuramate dehydrogenase: LPB142_11095. Alternatively: UDP-N-acetylmuramate + NADP+ <=> UDP-N-acetyl-3-(1-carboxyvinyl)-D-glucosamine + NADPH + H+ (R03192, EC 1.3.1.98). Catalysed by UDP-N-acetylmuramate dehydrogenase: LPB142_11095.

[dTDP-L-Rha biosynthesis, Glc-1P => dTDP-L-Rha (module M00793, complete in this genome)]
Step 1: D-Glucose 1-phosphate => dTDP-glucose. dTTP + D-Glucose 1-phosphate <=> Diphosphate + dTDP-glucose (R02328, EC 2.7.7.24). Catalysed by glucose-1-phosphate thymidylyltransferase: LPB142_01320.
Step 2: dTDP-glucose => dTDP-4-oxo-6-deoxy-D-glucose. dTDP-glucose <=> dTDP-4-oxo-6-deoxy-D-glucose + H2O (R06513, EC 4.2.1.46). Catalysed by dTDP-glucose 4,6-dehydratase: LPB142_01310.
Step 3: dTDP-4-oxo-6-deoxy-D-glucose <=> dTDP-4-dehydro-beta-L-rhamnose (R06514, EC 5.1.3.13). Catalysed by dTDP-4-dehydrorhamnose 3,5-epimerase: LPB142_01305.
Step 4: dTDP-4-dehydro-beta-L-rhamnose => dTDP-L-rhamnose. dTDP-L-rhamnose + NADP+ <=> dTDP-4-dehydro-beta-L-rhamnose + NADPH + H+ (R02777, EC 1.1.1.133). Catalysed by dTDP-4-dehydrorhamnose reductase: LPB142_01315.

[UDP-Glc biosynthesis, Glc => UDP-Glc (module M00549, complete in this genome)]
Step 1: alpha-D-Glucose => alpha-D-Glucose 6-phosphate. ATP + alpha-D-Glucose <=> ADP + alpha-D-Glucose 6-phosphate (R01786, EC 2.7.1.2). Catalysed by glucokinase: LPB142_09165.
Step 2: alpha-D-Glucose 6-phosphate => D-Glucose 1-phosphate. D-Glucose 1-phosphate <=> alpha-D-Glucose 6-phosphate (R00959, EC 5.4.2.2). Catalysed by phosphoglucomutase: LPB142_09310.
Step 3: D-Glucose 1-phosphate => UDP-glucose. UTP + D-Glucose 1-phosphate <=> Diphosphate + UDP-glucose (R00289, EC 2.7.7.9). Catalysed by UTP--glucose-1-phosphate uridylyltransferase: LPB142_01460.

[GDP-Man biosynthesis, Fru-6P => GDP-Man (module M01000, complete in this genome)]
Step 1: D-Fructose 6-phosphate <=> D-Mannose 6-phosphate. D-Mannose 6-phosphate <=> D-Fructose 6-phosphate (R00772, EC 5.3.1.8). Catalysed by mannose-1-phosphate guanylyltransferase / mannose-6-phosphate isomerase: LPB142_08300.
Step 2: D-Mannose 6-phosphate <=> D-Mannose 1-phosphate (R01818, EC 5.4.2.8). Catalysed by phosphomannomutase: LPB142_08305.
Step 3: D-Mannose 1-phosphate => GDP-mannose. GTP + D-Mannose 1-phosphate <=> Diphosphate + GDP-mannose (R00885, EC 2.7.7.13). Catalysed by mannose-1-phosphate guanylyltransferase / mannose-6-phosphate isomerase: LPB142_08300.

[GDP-L-Fuc biosynthesis, GDP-Man => GDP-L-Fuc (module M01016, complete in this genome)]
Step 1: GDP-mannose => GDP-4-dehydro-6-deoxy-D-mannose. GDP-mannose <=> GDP-4-dehydro-6-deoxy-D-mannose + H2O (R00888, EC 4.2.1.47). Catalysed by GDPmannose 4,6-dehydratase: LPB142_16275.
Step 2: GDP-4-dehydro-6-deoxy-D-mannose => GDP-L-fucose. GDP-L-fucose + NADP+ <=> GDP-4-dehydro-6-deoxy-D-mannose + NADPH + H+ (R05692, EC 1.1.1.271). Catalysed by GDP-L-fucose synthase: LPB142_16280.

[UDP-GlcA/GalA biosynthesis, UDP-Glc => UDP-GlcA => UDP-GalA (module M00999, complete in this genome)]
Step 1: UDP-glucose => UDP-glucuronate. UDP-glucose + H2O + 2 NAD+ <=> UDP-glucuronate + 2 NADH + 2 H+ (R00286, EC 1.1.1.22). Catalysed by UDPglucose 6-dehydrogenase: LPB142_08295, LPB142_12320.
Step 2: UDP-glucuronate <=> UDP-D-galacturonate (R01385, EC 5.1.3.6). Catalysed by UDP-glucuronate 4-epimerase: LPB142_08310.

[CMP-KDO biosynthesis, ribulose-5P => CMP-KDO (module M00063, partly present)]
Step 1: D-Ribulose 5-phosphate => D-Arabinose 5-phosphate. D-Arabinose 5-phosphate <=> D-Ribulose 5-phosphate (R01530, EC 5.3.1.13). Catalysed by arabinose-5-phosphate isomerase: LPB142_01345, LPB142_01405.
Step 2: D-Arabinose 5-phosphate => 3-Deoxy-D-manno-octulosonate 8-phosphate. 3-Deoxy-D-manno-octulosonate 8-phosphate + Orthophosphate <=> Phosphoenolpyruvate + D-Arabinose 5-phosphate + H2O (R03254, EC 2.5.1.55). Catalysed by 2-dehydro-3-deoxyphosphooctonate aldolase (KDO 8-P synthase): LPB142_01175.
Step 3: 3-Deoxy-D-manno-octulosonate 8-phosphate => 3-Deoxy-D-manno-octulosonate. Reaction R03350. No gene is listed for this step.
Step 4: 3-Deoxy-D-manno-octulosonate => CMP-3-deoxy-D-manno-octulosonate. CTP + 3-Deoxy-D-manno-octulosonate <=> Diphosphate + CMP-3-deoxy-D-manno-octulosonate (R03351, EC 2.7.7.38). Catalysed by 3-deoxy-manno-octulosonate cytidylyltransferase (CMP-KDO synthetase): LPB142_01470.

[UDP-MurNAc biosynthesis, anhMurNAc => UDP-MurNAc (module M00996, partly present)]
Step 1: 1,6-Anhydro-N-acetyl-beta-muramate => N-Acetylmuramic acid 6-phosphate. ATP + 1,6-Anhydro-N-acetyl-beta-muramate + H2O <=> ADP + N-Acetylmuramic acid 6-phosphate (R12755, EC 2.7.1.170). Catalysed by anhydro-N-acetylmuramic acid kinase: LPB142_08085.
Step 2: N-Acetylmuramic acid 6-phosphate => N-Acetylmuramate. Reaction R11785. No gene is listed for this step.
Step 3: N-Acetylmuramate => N-Acetylmuramic acid alpha-1-phosphate. N-Acetylmuramate + ATP <=> N-Acetylmuramic acid alpha-1-phosphate + ADP (R11024, EC 2.7.1.221). Catalysed by N-acetylmuramate 1-kinase: LPB142_00360.
Step 4: N-Acetylmuramic acid alpha-1-phosphate => UDP-N-acetylmuramate. N-Acetylmuramic acid alpha-1-phosphate + UTP <=> UDP-N-acetylmuramate + Diphosphate (R11025, EC 2.7.7.99). Catalysed by N-acetyl-alpha-D-muramate 1-phosphate uridylyltransferase: LPB142_00365.

[Further reactions]
  UDP-glucose <=> UDP-alpha-D-galactose (R00291, EC 5.1.3.2). Catalysed by UDP-glucose 4-epimerase: LPB142_01455.
  D-Glucose 1-phosphate => ADP-glucose. ATP + D-Glucose 1-phosphate <=> Diphosphate + ADP-glucose (R00948, EC 2.7.7.27). Catalysed by glucose-1-phosphate adenylyltransferase: LPB142_09325.
  alpha-D-Glucose 6-phosphate <=> D-Fructose 6-phosphate (R13199, EC 5.3.1.9). Catalysed by glucose-6-phosphate isomerase: LPB142_06775.
  N-Acetyl-D-glucosamine => N-Acetyl-alpha-D-glucosamine 1-phosphate. N-Acetyl-D-glucosamine + ATP <=> N-Acetyl-alpha-D-glucosamine 1-phosphate + ADP (R08968, EC 2.7.1.162, 2.7.1.-). Catalysed by N-acetylmuramate 1-kinase: LPB142_00360.
  D-Fructose => D-Fructose 6-phosphate. ATP + D-Fructose <=> ADP + D-Fructose 6-phosphate (R00760, EC 2.7.1.4). Catalysed by fructokinase: LPB142_03220.

[Modules complete in this genome]
  UDP-Glc biosynthesis, Glc => UDP-Glc (M00549)
  dTDP-L-Rha biosynthesis, Glc-1P => dTDP-L-Rha (M00793)
  UDP-GlcNAc biosynthesis, prokaryotes, Fru-6P => UDP-GlcNAc (M00909)
  UDP-MurNAc biosynthesis, Fru-6P => UDP-MurNAc (M00995)
  GDP-L-Fuc biosynthesis, GDP-Man => GDP-L-Fuc (M01016)
  UDP-GlcA/GalA biosynthesis, UDP-Glc => UDP-GlcA => UDP-GalA (M00999)
  GDP-Man biosynthesis, Fru-6P => GDP-Man (M01000)
